One subsystem of model (segrelab/GEM-hot1a3), a genome-scale metabolic model of an organism or community that the file does not name: 7 reactions and 18 genes.
The model file names no subsystems; reactions are grouped by the subsystem or pathway that their identifiers have in BiGG, VMH, KEGG or MetaCyc, so a group may be only a fragment of its pathway.

- H2O + H+ + 2-Phenylacetamide <-> NH3 + PACT in the cytosol. 2-phenylacetamide amidohydrolase (EC 3.5.1.4), encoded by ACZ81_RS18160.
- NAD + CoA + Acetaldehyde <-> NADH + Acetyl-CoA + H+ in the cytosol. acetaldehyde:NAD+ oxidoreductase (CoA-acetylating) (EC 1.2.1.10), encoded by ACZ81_RS08955 and ACZ81_RS15785 and ACZ81_RS07295 and ACZ81_RS02770 and ACZ81_RS01595 and ACZ81_RS07000.
- O2 + L-Phenylalanine + Tetrahydrobiopterin -> H2O + L-Tyrosine + Dihydrobiopterin in the cytosol. L-Phenylalanine,tetrahydrobiopterin:oxygen oxidoreductase (4-hydroxylating) (EC 1.14.16.1), encoded by ACZ81_RS05480.
- NAD + 4 H+ + (3S)-3-Hydroxyadipyl-CoA <-> NADH + 3-Oxoadipyl-CoA in the cytosol. (S)-3-hydroxyacyl-CoA:NAD+ oxidoreductase (EC 1.1.1.35, 1.1.1.157), encoded by ACZ81_RS02650 and ACZ81_RS08650 and ACZ81_RS06160 and ACZ81_RS09365.
- H2O + Oxopent-4-enoate -> 4-Hydroxy-2-oxovalerate in the cytosol. 2-oxopent-4-enoate hydratase (EC 4.2.1.80), encoded by ACZ81_RS16105.
- 2-Oxoglutarate + L-Phenylalanine <-> L-Glutamate + Phenylpyruvate in the cytosol. L-Phenylalanine:2-oxoglutarate aminotransferase (EC 2.6.1.1, 2.6.1.57, 2.6.1.9, 2.6.1.5, 2.6.1.58), encoded by (ACZ81_RS11380 and ACZ81_RS10510 and ACZ81_RS11065) or ACZ81_RS12715.
- O2 + Phenylpyruvate -> CO2 + 2-Hydroxyphenylacetate in the cytosol. Phenylpyruvate:oxygen oxidoreductase (hydroxylating,decarboxylating) (EC 1.13.11.27), encoded by ACZ81_RS07490.

Subsystem: Phenylalanine metabolism